iCN718 strain model 1400867.3: Peptidoglycan biosynthesis
Organism: Acinetobacter baumannii strain 1400867.3
11 reactions and 9 genes.

1. UDP-N-acetylmuramoyl-L-alanine synthetase (UAMAS), EC 6.3.2.8
   L-Alanine + ATP C10H12N5O13P3 + UDP-N-acetylmuramate -> ADP C10H12N5O10P2 + H+ + Phosphate + UDP-N-acetylmuramoyl-L-alanine  (cytosol)
   Genes: ABAYE0149

2. UDP-N-acetylmuramoyl-L-alanyl-D-glutamate synthetase (UAMAGS), EC 6.3.2.9
   ATP C10H12N5O13P3 + D-Glutamate + UDP-N-acetylmuramoyl-L-alanine -> ADP C10H12N5O10P2 + H+ + Phosphate + UDP-N-acetylmuramoyl-L-alanyl-D-glutamate  (cytosol)
   Genes: ABAYE3524

3. UDP-N-acetylmuramoyl-L-alanyl-D-glutamyl-meso-2,6-diaminopimelate synthetase (UAAGDS), EC 6.3.2.13
   Meso-2,6-Diaminoheptanedioate + ATP C10H12N5O13P3 + UDP-N-acetylmuramoyl-L-alanyl-D-glutamate -> ADP C10H12N5O10P2 + H+ + Phosphate + UDP-N-acetylmuramoyl-L-alanyl-D-gamma-glutamyl-meso-2,6-diaminopimelate  (cytosol)
   Genes: ABAYE0283

4. UDP-N-acetylmuramoyl-L-alanyl-D-glutamyl-meso-2,6-diaminopimeloyl-D-alanyl-D-alanine synthetase (UGMDDS), EC 6.3.2.10
   D-Alanyl-D-alanine + ATP C10H12N5O13P3 + UDP-N-acetylmuramoyl-L-alanyl-D-gamma-glutamyl-meso-2,6-diaminopimelate -> ADP C10H12N5O10P2 + H+ + Phosphate + UDP-N-acetylmuramoyl-L-alanyl-D-glutamyl-meso-2,6-diaminopimeloyl-D-alanyl-D-alanine  (cytosol)
   Genes: ABAYE0284

5. Phospho-N-acetylmuramoyl-pentapeptide-transferase (meso-2,6-diaminopimelate) (PAPPT3), EC 2.7.8.13
   Undecaprenyl phosphate + UDP-N-acetylmuramoyl-L-alanyl-D-glutamyl-meso-2,6-diaminopimeloyl-D-alanyl-D-alanine -> Undecaprenyl-diphospho-N-acetylmuramoyl-L-alanyl-D-glutamyl-meso-2,6-diaminopimeloyl-D-alanyl-D-alanine + UMP C9H11N2O9P  (cytosol)
   Genes: ABAYE0285

6. UDP-N-acetylglucosamine-N-acetylmuramyl-(pentapeptide)pyrophosphoryl-undecaprenol N-acetylglucosamine transferase (UAGPT3), EC 2.4.1.227
   UDP-N-acetyl-D-glucosamine + Undecaprenyl-diphospho-N-acetylmuramoyl-L-alanyl-D-glutamyl-meso-2,6-diaminopimeloyl-D-alanyl-D-alanine -> H+ + Undecaprenyl-diphospho-N-acetylmuramoyl-(N-acetylglucosamine)-L-ala-D-glu-meso-2,6-diaminopimeloyl-D-ala-D-ala + UDP C9H11N2O12P2  (cytosol)
   Genes: ABAYE0148

7. GLNSP3, EC 6.3.1.2
   ATP C10H12N5O13P3 + Ammonium + Undecaprenyl-diphospho-N-acetylmuramoyl-(N-acetylglucosamine)-L-ala-D-glu-meso-2,6-diaminopimeloyl-D-ala-D-ala -> ADP C10H12N5O10P2 + H+ + Phosphate + Undecaprenyl-diphospho-N-acetylmuramoyl-(N-acetylglucosamine)-L-alanyl-D-glutaminyl-meso-2,6-diaminopimeloyl-D-alanyl-D-alanine  (cytosol)
   Genes: ABAYE1126 or ABAYE1425

8. PPEPTIDO
   Undecaprenyl-diphospho-N-acetylmuramoyl-(N-acetylglucosamine)-L-alanyl-D-glutaminyl-meso-2,6-diaminopimeloyl-D-alanyl-D-alanine -> Ppeptido + Undecaprenyl diphosphate  (cytosol)

9. PEPTIDO
   D-Alanine [cytosol] + Ppeptido [cytosol] -> 0.8 D-Alanine [extracellular space] + 0.9208 Peptido [cytosol]

10. Undecaprenyl-diphosphatase (UDCPDP)
   H2O + Undecaprenyl diphosphate -> H+ + Phosphate + Undecaprenyl phosphate  (cytosol)
   Genes: ABAYE0716

11. LADMA6
   5 Glycine + Undecaprenyl-diphospho-N-acetylmuramoyl-L-alanyl-D-glutamyl-meso-2,6-diaminopimeloyl-D-alanyl-D-alanine -> Undecaprenyl-diphospho-N-acetylmuramoyl-(N-acetylglucosamine)-L-alanyl-D-glutaminyl-meso-2,6-diaminopimeloyl-D-alanyl-D-alanine  (cytosol)